One subsystem of Path2Models BMID000000141203, a genome-scale metabolic model of Haemophilus somnus (strain 2336): 18 reactions and 26 genes.
The model assigns no subsystems; reactions are grouped by the KEGG pathway of their KEGG reaction, so a group may be only a fragment of its pathway. Arrows are two-way because the pipeline did not curate directions.

1. Acetyl-CoA:acetyl-CoA C-acetyltransferase, EC 2.3.1.16, 2.3.1.9
   CoA + acetoacetyl-CoA(4-) ⇌ 2 acetyl-CoA(4-)  (intracellular)
   Genes: HSM_RS04155

2. Acetyl-CoA:formate C-acetyltransferase, EC 1.97.1.4, 2.3.1.54
   CoA + pyruvate ⇌ acetyl-CoA(4-) + formate  (intracellular)
   Genes: pflB or aceE or aceF or lpdA or MetaCyc_GHWT_1076_MONOMER

3. Butanoyl-CoA:acetate CoA-transferase, EC 2.8.3.8
   acetyl-CoA(4-) + butyrate ⇌ butanoyl-CoA + acetate  (intracellular)
   Genes: atoD or HSM_RS04145 or MetaCyc_GHWT_831_MONOMER or MetaCyc_GHWT_832_MONOMER

4. Butanoate:CoA ligase (AMP-forming), EC 6.2.1.2, 6.2.1.30
   diphosphate(3-) + AMP + butanoyl-CoA ⇌ CoA + ATP + butyrate  (intracellular)
   Genes: atoD or HSM_RS04145

5. butanal:NADP+ oxidoreductase (CoA-acylating), EC 1.2.1.10, 1.2.1.57
   H(+) + butanoyl-CoA + NADPH ⇌ butanal + CoA + NADP(+)  (intracellular)

6. R03544, EC 1.1.1.-
   H(+) + NADH(2-) + butanal ⇌ butan-1-ol + NAD(+)  (intracellular)
   Genes: HSM_RS09880

7. R03545, EC 1.1.1.-
   H(+) + butanal + NADPH ⇌ butan-1-ol + NADP(+)  (intracellular)
   Genes: HSM_RS09880

8. Succinate-semialdehyde:NADP+ oxidoreductase, EC 1.2.1.16, 1.2.1.79
   2 H(+) + succinate(2-) + NADPH ⇌ 4-oxobutanoate + H2O + NADP(+)  (intracellular)
   Genes: HSM_RS03750 or MetaCyc_GHWT_753_MONOMER

9. Succinate-semialdehyde:NAD+ oxidoreductase, EC 1.2.1.16, 1.2.1.24
   2 H(+) + NADH(2-) + succinate(2-) ⇌ 4-oxobutanoate + H2O + NAD(+)  (intracellular)
   Genes: HSM_RS03750

10. (R)-3-Hydroxybutanoate:NAD+ oxidoreductase, EC 1.1.1.30
   (R)-3-hydroxybutanoate + NAD(+) ⇌ H(+) + NADH(2-) + acetoacetate  (intracellular)
   Genes: HSM_RS04160 or MetaCyc_GHWT_835_MONOMER

11. 4-aminobutanoate:2-oxoglutarate aminotransferase, EC 2.6.1.19
   4-oxobutanoate + L-glutamate ⇌ 4-aminobutanoate + 2-oxoglutarate  (intracellular)
   Genes: MetaCyc_GHWT_1439_MONOMER

12. pyruvate:ferredoxin 2-oxidoreductase (CoA-acetylating), EC 1.2.7.-, 1.2.7.1
   H(+) + CO(2) + reduced ferredoxin + acetyl-CoA(4-) ⇌ CoA + oxidized ferredoxin + pyruvate  (intracellular)
   Genes: aceE or aceF or lpdA or pflB

13. pyruvate:pyruvate acetaldehydetransferase (decarboxylating), EC 2.2.1.6, 4.1.3.18
   H(+) + 2 pyruvate ⇌ CO(2) + 2-acetyllactate  (intracellular)
   Genes: ilvG or ilvM or MetaCyc_GHWT_13_MONOMER or MetaCyc_GHWT_14_MONOMER

14. Glutaconyl-1-CoA carboxy-lyase, EC 1.3.8.6, 4.1.1.70
   H(+) + trans-glutaconyl-CoA ⇌ CO(2) + crotonoyl-CoA(4-)  (intracellular)
   Genes: MetaCyc_GHWT_75_MONOMER

15. (S)-3-Hydroxybutanoyl-CoA hydro-lyase, EC 4.2.1.-, 4.2.1.116, 4.2.1.17, 4.2.1.55
   H2O + crotonoyl-CoA(4-) ⇌ (S)-3-hydroxybutanoyl-CoA(4-)  (intracellular)

16. (3R)-3-Hydroxybutanoyl-CoA hydro-lyase, EC 1.1.1.36, 4.2.1.55
   H2O + crotonoyl-CoA(4-) ⇌ (R)-3-hydroxybutanoyl-CoA(4-)  (intracellular)
   Genes: MetaCyc_GHWT_1652_MONOMER

17. Succinate:ubiquinone oxidoreductase, EC 1.3.5.1
   succinate(2-) + Ubiquinone ⇌ Ubiquinol + fumarate(2-)  (intracellular)
   Genes: frdD or frdC or HSM_RS04010 or frdA

18. Maleate cis-trans-isomerase, EC 5.2.1.1
   fumarate(2-) ⇌ maleate(2-)  (intracellular)

Genes: HSM_RS04155, HSM_RS04160, MetaCyc_GHWT_835_MONOMER, HSM_RS03750, MetaCyc_GHWT_753_MONOMER, ilvG, ilvM, MetaCyc_GHWT_13_MONOMER, MetaCyc_GHWT_14_MONOMER, pflB, aceE, aceF, lpdA, MetaCyc_GHWT_1076_MONOMER, HSM_RS09880, atoD, HSM_RS04145, MetaCyc_GHWT_831_MONOMER, MetaCyc_GHWT_832_MONOMER, frdD, frdC, HSM_RS04010, frdA, MetaCyc_GHWT_1439_MONOMER, MetaCyc_GHWT_75_MONOMER, MetaCyc_GHWT_1652_MONOMER

Subsystem: Butanoate metabolism